One subsystem of I46 (AGStecher/OMM12-Resource), a genome-scale metabolic model of [Clostridium] innocuum: 5 reactions and 2 genes.

- Glucose-1-phosphate <-> D-glucose-6-phosphate in the cytosol. alpha-D-Glucose 1-phosphate 1,6-phosphomutase (EC 5.4.2.2, 2.7.5.1), encoded by QQR24911_1. KEGG R08639; MetaNetX MNXR102548.
- Ribose 1-phosphate <-> ribose-5-phosphate in the cytosol. D-Ribose 1,5-phosphomutase (EC 5.4.2.7, 2.7.5.6), encoded by QQR24911_1 or QQR25685_1. MetaNetX MNXR106810.
- alpha-D-Hexose 1-phosphate <-> alpha-D-Hexose 6-phosphate in the cytosol. alpha-D-Hexose 1-phosphate 1,6-phosphomutase (EC 5.4.2.2, 2.7.5.1), encoded by QQR24911_1. KEGG R03319; MetaNetX MNXR108091.
- Glucose-1-phosphate <-> beta-D-Glucose 6-phosphate in the cytosol. alpha-D-glucose 1,6-phosphomutase (EC 5.4.2.2, 2.7.5.1), encoded by QQR24911_1.
- Ribose 1-phosphate <-> alpha-D-Ribose 5-phosphate in the cytosol. D-Ribose 1,5-phosphomutase (EC 5.4.2.7, 2.7.5.6), encoded by QQR24911_1 or QQR25685_1.

Genes: QQR24911_1, QQR25685_1

Subsystem: trehalose degradation V